Organism: Mus musculus
Category: Metabolic

Description:
A triglyceride (TG, triacylglycerol, TAG, or triacylglyceride) is an ester derived from glycerol and three fatty acids. Triglycerides are the main constituents of body fat in humans and other animals, as well as vegetable fat. They are also present in the blood to enable the bidirectional transference of adipose fat and blood glucose from the liver, and are a major component of human skin oils (Wikipedia). De novo biosynthesis of triglycerides is also known as the phosphatidic acid pathway, and it is mainly associated with the liver and adipose tissue. All membrane-localized enzymes are coloured dark green in the image. First, dihydroxyacetone phosphate (or glycerone phosphate) from glycolysis is used by the cytosolic enzyme glycerol-3-phosphate dehydrogenase [NAD(+)] to synthesize sn-glycerol 3-phosphate. Second, the mitochondrial outer membrane enzyme glycerol-3-phosphate acyltransferase esterifies an acyl-group to the sn-1 position of sn-glycerol 3-phosphate to form 1-acyl-sn-glycerol 3-phosphate (lysophosphatidic acid or LPA). The next three steps are localized to the endoplasmic reticulum membrane. The enzyme 1-acyl-sn-glycerol-3-phosphate acyltransferase converts LPA into phosphatidic acid (1,2-diacyl-sn-glycerol 3-phosphate) by esterifying an acyl-group to the sn-2 position of the glycerol backbone. Next, magnesium-dependent phosphatidate phosphatase catalyzes the conversion of phosphatidic acid into diacylglycerol. Last, the enzyme diacylglycerol O-acyltransferase synthesizes triacylglycerol from diacylglycerol and a fatty acyl-CoA.

Reactions:
1. NADH + Dihydroxyacetone phosphate + Hydrogen Ion => NAD + Glycerol 3-phosphate; enzyme: Glycerol-3-phosphate dehydrogenase [NAD(+)], cytoplasmic (Gpd1)
2. gamma-Linolenoyl-CoA + Glycerol 3-phosphate => Coenzyme A + LPA(18:3(6Z,9Z,12Z)/0:0); enzyme: Glycerol-3-phosphate acyltransferase 1, mitochondrial (Gpam)
3. Transport: LPA(18:3(6Z,9Z,12Z)/0:0) [Mitochondrial Outer Membrane] => LPA(18:3(6Z,9Z,12Z)/0:0) [Endoplasmic Reticulum Membrane]
4. LPA(18:3(6Z,9Z,12Z)/0:0) + Docosanoyl-CoA => Coenzyme A + PA(18:3(6Z,9Z,12Z)/22:0); enzyme: 1-acyl-sn-glycerol-3-phosphate acyltransferase beta (Agpat2)
5. Water + PA(18:3(6Z,9Z,12Z)/22:0) => DG(18:3(6Z,9Z,12Z)/22:0/0:0) + Phosphate; enzyme: Phosphatidate phosphatase LPIN1 (Lpin1)
6. Docosahexaenoyl-CoA + DG(18:3(6Z,9Z,12Z)/22:0/0:0) => Coenzyme A + TG(18:3(6Z,9Z,12Z)/22:0/22:6(4Z,7Z,10Z,13Z,16Z,19Z)); enzyme: Diacylglycerol O-acyltransferase 1 (Dgat1)

Linked pathways:
Glycolysis via Dihydroxyacetone phosphate

Proteins:
Diacylglycerol O-acyltransferase 1 (Dgat1, Q9Z2A7); Glycerol-3-phosphate acyltransferase 1, mitochondrial (Gpam, Q61586); Phosphatidate phosphatase LPIN1 (Lpin1, Q91ZP3); 1-acyl-sn-glycerol-3-phosphate acyltransferase beta (Agpat2, Q8K3K7); Glycerol-3-phosphate dehydrogenase [NAD(+)], cytoplasmic (Gpd1, P13707)

Metabolites:
Coenzyme A; DG(18:3(6Z,9Z,12Z)/22:0/0:0); Dihydroxyacetone phosphate; Docosahexaenoyl-CoA; Docosanoyl-CoA; Glycerol 3-phosphate; Hydrogen Ion; LPA(18:3(6Z,9Z,12Z)/0:0); NAD; NADH; PA(18:3(6Z,9Z,12Z)/22:0); Phosphate; TG(18:3(6Z,9Z,12Z)/22:0/22:6(4Z,7Z,10Z,13Z,16Z,19Z)); Water; gamma-Linolenoyl-CoA

Pathway: De Novo Triacylglycerol Biosynthesis TG(18:3(6Z,9Z,12Z)/22:0/22:6(4Z,7Z,10Z,13Z,16Z,19Z)) (SMP0067032, PW068042)